One subsystem of EMBL GEMs Propionibacterium humerusii P08, a genome-scale metabolic model of Propionibacterium humerusii P08: 70 reactions and 67 genes.
The model file names no subsystems; reactions are grouped by the subsystem or pathway that their identifiers have in BiGG, VMH, KEGG or MetaCyc, so a group may be only a fragment of its pathway.

1. 2  hydroxymethyl phenol transport inout via proton symport
   H+ [extracellular space] + 2 Hydroxymethyl phenol [extracellular space] <=> H+ [cytosol] + 2 Hydroxymethyl phenol [cytosol]

2. N-Acetyl-D-glucosamine transport via PEP:Pyr PTS
   Phosphoenolpyruvate [cytosol] + N-Acetyl-D-glucosamine [extracellular space] => N-Acetyl-D-glucosamine 6-phosphate [cytosol] + Pyruvate [cytosol]
   Genes: K6J76_RS07855 or (WP_002527748.1 and K6J76_RS01875 and ptsP)

3. Acetoin efflux  via ABC system
   ATP [cytosol] + H2O [cytosol] + R Acetoin [cytosol] => ADP [cytosol] + H+ [cytosol] + Phosphate [cytosol] + R Acetoin [extracellular space]

4. Adenosine transport in via proton symport
   Adenosine [extracellular space] + H+ [extracellular space] => Adenosine [cytosol] + H+ [cytosol]
   Genes: K6J76_RS11395

5. Agmatine/putrescine antiporter (periplasm)
   Putrescine [cytosol] + Agmatine [periplasm] <=> Agmatine [cytosol] + Putrescine [periplasm]
   Genes: K6J76_RS10445

6. L-arabinose transport via proton symport
   L-Arabinose [extracellular space] + H+ [extracellular space] <=> L-Arabinose [cytosol] + H+ [cytosol]

7. Arbutin transport via PEPPyr PTS
   Phosphoenolpyruvate [cytosol] + Arbutin [extracellular space] => Arbutin 6-phosphate [cytosol] + Pyruvate [cytosol]
   Genes: K6J76_RS05650 and K6J76_RS01875 and ptsP

8. L asparagine reversible transport via proton symport
   L-Asparagine [extracellular space] + H+ [extracellular space] <=> L-Asparagine [cytosol] + H+ [cytosol]
   Genes: K6J76_RS01955

9. Beta Alanine transport in via proton symport
   Beta-Alanine [extracellular space] + H+ [extracellular space] => Beta-Alanine [cytosol] + H+ [cytosol]
   Genes: K6J76_RS11670

10. Cadminum transport out via antiport
   Cadmium [cytosol] + H+ [extracellular space] + Potassium [extracellular space] => H+ [cytosol] + Potassium [cytosol] + Cadmium [extracellular space]
   Genes: WP_002526762.1

11. Oligo-cellulose (6) transport via ABC system
   ATP [cytosol] + H2O [cytosol] + Cellulose (n=6 repeating units) [extracellular space] => ADP [cytosol] + H+ [cytosol] + Phosphate [cytosol] + Cellulose (n=6 repeating units) [cytosol]

12. Choline transport via ABC system
   ATP [cytosol] + H2O [cytosol] + Choline [extracellular space] => ADP [cytosol] + Choline [cytosol] + H+ [cytosol] + Phosphate [cytosol]
   Genes: K6J76_RS02140 and K6J76_RS02135 and K6J76_RS02130 and K6J76_RS02125

13. L-carnitine transport via ABC system
   ATP [cytosol] + H2O [cytosol] + L-Carnitine [extracellular space] => ADP [cytosol] + L-Carnitine [cytosol] + H+ [cytosol] + Phosphate [cytosol]
   Genes: K6J76_RS02140 and K6J76_RS02135 and K6J76_RS02130 and K6J76_RS02125

14. Cytosine transport in via proton symport
   Cytosine [extracellular space] + H+ [extracellular space] => Cytosine [cytosol] + H+ [cytosol]
   Genes: K6J76_RS11395

15. D-alanine transport via proton symport
   D-Alanine [extracellular space] + H+ [extracellular space] <=> D-Alanine [cytosol] + H+ [cytosol]
   Genes: WP_002528667.1 or K6J76_RS11840 or WP_007433583.1

16. Dihydroxyacetone transport via facilitated diffusion
   Dihydroxyacetone [extracellular space] <=> Dihydroxyacetone [cytosol]

17. D-serine transport via proton symport
   H+ [extracellular space] + D-Serine [extracellular space] <=> H+ [cytosol] + D-Serine [cytosol]
   Genes: WP_002528667.1 or K6J76_RS11840 or WP_007433583.1

18. Iron (II) transport via ABC system
   ATP [cytosol] + H2O [cytosol] + Fe2+ [extracellular space] => ADP [cytosol] + Fe2+ [cytosol] + H+ [cytosol] + Phosphate [cytosol]
   Genes: obgE or feoB or (K6J76_RS10725 and K6J76_RS00455)

19. Iron (III) transport via ABC system, EC 3.6.3.30
   ATP [cytosol] + H2O [cytosol] + Fe3+ [extracellular space] => ADP [cytosol] + Fe3+ [cytosol] + H+ [cytosol] + Phosphate [cytosol]
   Genes: K6J76_RS10725 and K6J76_RS00455

20. Folate transport via proton simport
   H+ [extracellular space] + Folate [extracellular space] <=> H+ [cytosol] + Folate [cytosol]

21. D-fructose transport via PEP:Pyr PTS
   Phosphoenolpyruvate [cytosol] + D-Fructose [extracellular space] => D-Fructose 1-phosphate [cytosol] + Pyruvate [cytosol]
   Genes: K6J76_RS00680 or (K6J76_RS01875 and ptsP and K6J76_RS00680)

22. D galactose transport in via proton symport
   D-Galactose [extracellular space] + H+ [extracellular space] => D-Galactose [cytosol] + H+ [cytosol]
   Genes: WP_002527398.1

23. Galactitol transport via PEP:Pyr PTS
   Phosphoenolpyruvate [cytosol] + Galactitol [extracellular space] => Galactitol 1-phosphate [cytosol] + Pyruvate [cytosol]
   Genes: K6J76_RS00215 and K6J76_RS00220 and K6J76_RS01945

24. D-glucosamine transport via PEP:Pyr PTS
   Phosphoenolpyruvate [cytosol] + D-Glucosamine [extracellular space] => D-Glucosamine 6-phosphate [cytosol] + Pyruvate [cytosol]
   Genes: WP_002527748.1 and K6J76_RS01875 and ptsP

25. D-glucose transport via PEP:Pyr PTS
   Phosphoenolpyruvate [cytosol] + D-Glucose [extracellular space] => D-Glucose 6-phosphate [cytosol] + Pyruvate [cytosol]
   Genes: (WP_002527748.1 and K6J76_RS01565) or (WP_002527748.1 and K6J76_RS01875 and ptsP) or (WP_002527748.1 and K6J76_RS01570 and K6J76_RS01565)

26. L-glutamate transport via ABC system, EC 3.6.3.21
   ATP [cytosol] + H2O [cytosol] + L-Glutamate [extracellular space] => ADP [cytosol] + L-Glutamate [cytosol] + H+ [cytosol] + Phosphate [cytosol]
   Genes: K6J76_RS06560 and WP_002527821.1

27. Glycine betaine transport via ABC system
   ATP [cytosol] + H2O [cytosol] + Glycine betaine [extracellular space] => ADP [cytosol] + Glycine betaine [cytosol] + H+ [cytosol] + Phosphate [cytosol]
   Genes: (K6J76_RS03685 and K6J76_RS03680 and WP_007433517.1) or (K6J76_RS02140 and K6J76_RS02135 and K6J76_RS02130 and K6J76_RS02125)

28. Glycine betaine transport via proton symport, reversible
   Glycine betaine [extracellular space] + H+ [extracellular space] <=> Glycine betaine [cytosol] + H+ [cytosol]

29. Sn-Glycerol 3-phosphate transport via ABC system, EC 3.6.3.20
   ATP [cytosol] + H2O [cytosol] + Glycerol 3-phosphate [extracellular space] => ADP [cytosol] + Glycerol 3-phosphate [cytosol] + H+ [cytosol] + Phosphate [cytosol]
   Genes: WP_002527498.1 and K6J76_RS03880 and WP_040695010.1

30. Glycerol transport via uniport (facilitated diffusion)
   Glycerol [extracellular space] => Glycerol [cytosol]
   Genes: K6J76_RS11945

31. Hexadecanoate transport via proton symport
   H+ [periplasm] + Hexadecanoate (n-C16:0) [periplasm] => H+ [cytosol] + Hexadecanoate (n-C16:0) [cytosol]
   Genes: K6J76_RS10840

32. Mercury transport
   Hg2+ [extracellular space] <=> Hg2+ [cytosol]
   Genes: K6J76_RS11590

33. L histidine reversible transport via proton symport
   H+ [extracellular space] + L-Histidine [extracellular space] <=> H+ [cytosol] + L-Histidine [cytosol]
   Genes: K6J76_RS10445

34. Hydroquinone transport inout via proton symport
   H+ [extracellular space] + Hydroquinone [extracellular space] <=> H+ [cytosol] + Hydroquinone [cytosol]

35. L isoleucine reversible transport via proton symport
   H+ [extracellular space] + L-Isoleucine [extracellular space] <=> H+ [cytosol] + L-Isoleucine [cytosol]
   Genes: brnQ

36. Inosine transport in via proton symport
   H+ [extracellular space] + Inosine [extracellular space] => H+ [cytosol] + Inosine [cytosol]
   Genes: K6J76_RS11395

37. Inositol transport in via proton symport
   H+ [extracellular space] + Myo-Inositol [extracellular space] <=> H+ [cytosol] + Myo-Inositol [cytosol]
   Genes: K6J76_RS02545

38. Potassium ABC transporter, EC 3.6.3.12
   ATP [cytosol] + H2O [cytosol] + Potassium [extracellular space] => ADP [cytosol] + H+ [cytosol] + Potassium [cytosol] + Phosphate [cytosol]
   Genes: kdpC and kdpB and kdpA

39. Potassium transport via uniport (facilitated diffusion)
   Potassium [extracellular space] => Potassium [cytosol]
   Genes: WP_002526830.1

40. Lactose transport via ABC system (import)
   ATP [cytosol] + H2O [cytosol] + Lactose [extracellular space] => ADP [cytosol] + H+ [cytosol] + Lactose [cytosol] + Phosphate [cytosol]
   Genes: (WP_002527340.1 and K6J76_RS02110 and K6J76_RS02100) or (WP_002527340.1 and K6J76_RS02110 and K6J76_RS03880)

41. L leucine reversible transport via proton symport
   H+ [extracellular space] + L-Leucine [extracellular space] <=> H+ [cytosol] + L-Leucine [cytosol]
   Genes: brnQ

42. MALTHPabc
   ATP [cytosol] + H2O [cytosol] + Maltoheptaose [extracellular space] => ADP [cytosol] + H+ [cytosol] + Maltoheptaose [cytosol] + Phosphate [cytosol]

43. Malate transport via diffusion (periplasm to cytosol)
   H+ [periplasm] + L-Malate [periplasm] <=> H+ [cytosol] + L-Malate [cytosol]

44. Maltose transport via PEP:Pyr PTS
   Phosphoenolpyruvate [cytosol] + Maltose [extracellular space] => Maltose 6'-phosphate [cytosol] + Pyruvate [cytosol]

45. D-mannose transport via PEP:Pyr PTS
   Phosphoenolpyruvate [cytosol] + D-Mannose [extracellular space] => D-Mannose 6-phosphate [cytosol] + Pyruvate [cytosol]
   Genes: K6J76_RS11545 or (K6J76_RS11545 and K6J76_RS01875 and ptsP)

46. L-methionine transport via ABC system
   ATP [cytosol] + H2O [cytosol] + L-Methionine [extracellular space] => ADP [cytosol] + H+ [cytosol] + L-Methionine [cytosol] + Phosphate [cytosol]
   Genes: K6J76_RS09120 and K6J76_RS09125 and K6J76_RS09130

47. Magnesium transport in/out via permease (no H+)
   Magnesium [extracellular space] => Magnesium [cytosol]
   Genes: K6J76_RS02770 or K6J76_RS08035 or WP_007434012.1

48. Manganese transport in via proton symport
   H+ [extracellular space] + Mn2+ [extracellular space] => H+ [cytosol] + Mn2+ [cytosol]
   Genes: K6J76_RS10415

49. Sodium proton antiporter (H:NA is 2)
   Sodium [cytosol] + 2 H+ [extracellular space] => 2 H+ [cytosol] + Sodium [extracellular space]
   Genes: WP_002529118.1

50. Nickel transport via ABC system, EC 3.6.3.24
   ATP [cytosol] + H2O [cytosol] + Nickel [extracellular space] => ADP [cytosol] + H+ [cytosol] + Nickel [cytosol] + Phosphate [cytosol]

51. L phenylalanine reversible transport via proton symport
   H+ [extracellular space] + L-Phenylalanine [extracellular space] <=> H+ [cytosol] + L-Phenylalanine [cytosol]
   Genes: K6J76_RS10445

52. Phosphate transport via ABC system, EC 3.6.3.27
   ATP [cytosol] + H2O [cytosol] + Phosphate [extracellular space] => ADP [cytosol] + H+ [cytosol] + 2 Phosphate [cytosol]
   Genes: pstB

53. L-proline transport via ABC system
   ATP [cytosol] + H2O [cytosol] + L-Proline [extracellular space] => ADP [cytosol] + H+ [cytosol] + Phosphate [cytosol] + L-Proline [cytosol]
   Genes: (K6J76_RS03685 and K6J76_RS03680 and WP_007433517.1) or (K6J76_RS02140 and K6J76_RS02135 and K6J76_RS02130 and K6J76_RS02125)

54. Salicin transport via PEP:Pyr PTS
   Phosphoenolpyruvate [cytosol] + Salicin [extracellular space] => Pyruvate [cytosol] + Salicin 6-phosphate [cytosol]
   Genes: K6J76_RS05650 and K6J76_RS01875 and ptsP

55. L serine reversible transport via proton symport
   H+ [extracellular space] + L-Serine [extracellular space] <=> H+ [cytosol] + L-Serine [cytosol]
   Genes: WP_002526700.1 or K6J76_RS11840

56. Spermidine transport via ABC system, EC 3.6.3.31
   ATP [cytosol] + H2O [cytosol] + Spermidine [extracellular space] => ADP [cytosol] + H+ [cytosol] + Phosphate [cytosol] + Spermidine [cytosol]

57. Sucrose transport via PEP:Pyr PTS
   Phosphoenolpyruvate [cytosol] + Sucrose [extracellular space] => Pyruvate [cytosol] + Sucrose 6-phosphate [cytosol]
   Genes: K6J76_RS01875 and ptsP and WP_040695244.1

58. Thymine transport inout via proton symport
   H+ [extracellular space] + Thymine [extracellular space] <=> H+ [cytosol] + Thymine [cytosol]

59. L threonine reversible transport via proton symport
   H+ [extracellular space] + L-Threonine [extracellular space] <=> H+ [cytosol] + L-Threonine [cytosol]
   Genes: WP_007433940.1

60. L tryptophan reversible transport via proton symport
   H+ [extracellular space] + L-Tryptophan [extracellular space] <=> H+ [cytosol] + L-Tryptophan [cytosol]
   Genes: K6J76_RS10445

61. L tyrosine reversible transport via proton symport
   H+ [extracellular space] + L-Tyrosine [extracellular space] <=> H+ [cytosol] + L-Tyrosine [cytosol]
   Genes: K6J76_RS10445

62. Uracil transport in via proton symport
   H+ [extracellular space] + Uracil [extracellular space] => H+ [cytosol] + Uracil [cytosol]
   Genes: WP_007433392.1

63. L valine reversible transport via proton symport
   H+ [extracellular space] + L-Valine [extracellular space] <=> H+ [cytosol] + L-Valine [cytosol]
   Genes: brnQ

64. Zinc transport out via antiport
   Zinc [cytosol] + H+ [extracellular space] + Potassium [extracellular space] => H+ [cytosol] + Potassium [cytosol] + Zinc [extracellular space]
   Genes: WP_002526762.1

65. Cobalt transport via ABC system
   ATP [cytosol] + H2O [cytosol] + Co2+ [extracellular space] => ADP [cytosol] + Co2+ [cytosol] + H+ [cytosol] + Phosphate [cytosol]
   Genes: K6J76_RS02270 and K6J76_RS02260 and WP_002533929.1

66. Cobalt (Co+2) transport via diffusion (extracellular to cytoplasm)
   Co2+ [cytosol] <=> Co2+ [extracellular space]
   Genes: K6J76_RS02770

67. Copper transport via ABC system, EC 3.6.3.4
   ATP [cytosol] + H2O [cytosol] + Cu2+ [extracellular space] => ADP [cytosol] + Cu2+ [cytosol] + H+ [cytosol] + Phosphate [cytosol]
   Genes: K6J76_RS07785

68. Copper export via ATPase, EC 3.6.3.4
   ATP [cytosol] + Cu2+ [cytosol] + H2O [cytosol] => ADP [cytosol] + H+ [cytosol] + Phosphate [cytosol] + Cu2+ [extracellular space]
   Genes: K6J76_RS11590 or K6J76_RS07785

69. Nitrite transport in via proton symport, reversible
   H+ [extracellular space] + Nitrite [extracellular space] <=> H+ [cytosol] + Nitrite [cytosol]
   Genes: WP_002526908.1

70. Nitrate transport in via nitrite antiport
   Nitrite [cytosol] + Nitrate [extracellular space] => Nitrate [cytosol] + Nitrite [extracellular space]
   Genes: WP_002526908.1

Subsystem: Transport